One subsystem of Model Exported from COBRA Toolbox (Porthmeus/MeMoMe), a genome-scale metabolic model of an organism or community that the file does not name: 9 reactions.

reaction | equation | compartment | EC | gene rule | PMID
Imidazole acetaldehyde:NAD+ oxidoreductase | H2O + NAD + Imidazole acetaldehyde => NADH + 2 H+ + 4-Imidazoleacetate | cytosol | 1.2.1.3 | - | -
ATP:selenide, water phosphotransferase | H2O + ATP + H+ + Selenide <=> Phosphate + AMP + Selenophosphate | cytosol | 2.7.9.3 | - | -
rxn03397 | S-Adenosyl-L-methionine + 2-Octaprenyl-6-methoxy-1,4-benzoquinone => S-Adenosyl-homocysteine + H+ + 2-Octaprenyl-3-methyl-6-methoxy-1,4-benzoquinone | cytosol | 2.1.1.201 | - | -
Octaprenyl-hydroxybenzoate decarboxylase | H+ + 3-Octaprenyl-4-hydroxybenzoate => CO2 + 2-Octaprenylphenol | cytosol | 4.1.1.- | - | -
rxn03394 | NADPH + O2 + H+ + 2-Octaprenylphenol => H2O + NADP + 2-Octaprenyl-6-hydroxyphenol | cytosol | 1.14.13.- | - | -
dihydrolipoylprotein:NAD+ oxidoreductase | NAD + Dihydrolipolprotein <=> NADH + H+ + Lipoylprotein | cytosol | 1.8.1.4 | - | -
CDPglucose 4,6-hydro-lyase | CDP-glucose => H2O + CDP-4-dehydro-6-deoxy-D-glucose | cytosol | 4.2.1.45 | - | -
Isochorismate pyruvate-hydrolase | H2O + Isochorismate => Pyruvate + 2,3-Dihydroxy-2,3-dihydrobenzoate | cytosol | 3.3.2.1 | - | -
4-hydroxy-2-oxopentanoate pyruvate-lyase | Pyruvate + Acetaldehyde <=> 4-Hydroxy-2-oxovalerate | cytosol | 4.1.3.39 | - | -

Subsystem: deadend